Riboflavin metabolism in an organism or community that the file does not name
Subsystem of Tdel_smetana (saranicolesousa/S4WC), a genome-scale metabolic model of an organism or community that the file does not name. It holds 7 reactions and 7 genes.
The model file names no subsystems; reactions are grouped by the subsystem or pathway that their identifiers have in BiGG, VMH, KEGG or MetaCyc, so a group may be only a fragment of its pathway.

1. GTP 7.8-8.9-dihydrolase (diphosphate-forming) (3.5.4.25) (UF01801_C)
   GTP(4-) + 3 H2O => 2,5-diamino-4-hydroxy-6-(5-phosphonatoribosylamino)pyrimidine + formate + 2 H+ + diphosphate(3-)  (cytosol)
   Genes: CCE93009
   KEGG R00425

2. 2,5-diamino-6-(5-phospho-D-ribitylamino)pyrimidin-4(3H)-one:NADP+ 1'-oxidoreductase (1.1.1.302) (UF00120_C)
   2,5-diamino-4-hydroxy-6-(5-phosphonatoribosylamino)pyrimidine + H+ + NADPH(4-) => 2,5-diamino-6-(1-D-ribitylamino)pyrimidin-4(3H)-one 5'-phosphate(2-) + NADP(3-)  (cytosol)
   Genes: CCE92094
   KEGG R09376

3. 2.5-diamino-6-(5-phospho-D-ribitylamino)pyrimidin-4(3H)-one:NAD+ 1'-oxidoreductase (1.1.1.302) (UF00121_C)
   2,5-diamino-4-hydroxy-6-(5-phosphonatoribosylamino)pyrimidine + H+ + NADH(2-) => 2,5-diamino-6-(1-D-ribitylamino)pyrimidin-4(3H)-one 5'-phosphate(2-) + NAD(1-)  (cytosol)
   Genes: CCE92094
   KEGG R09375

4. D-ribulose 5-phosphate formate-lyase (L-3.4-dihydroxybutan-2-one 4-phosphate-forming) (4.1.99.12) (UF01959_C)
   D-ribulose 5-phosphate => (2S)-2-hydroxy-3-oxobutyl phosphate(2-) + formate + H+  (cytosol)
   Genes: CCE92112
   KEGG R07281

5. 5-amino-6-(D-ribitylamino)uracil butanedionetransferase (2.5.1.78) (UF01173_C)
   5-amino-6-(D-ribitylamino)uracil + (2S)-2-hydroxy-3-oxobutyl phosphate(2-) <=> 6,7-dimethyl-8-(1-D-ribityl)lumazine(1-) + 2 H2O + H+ + phosphate  (cytosol)
   Genes: CCE89358
   KEGG R04457

6. 6.7-Dimethyl-8-(1-D-ribityl)lumazine:6.7-dimethyl-8-(1-D-ribityl)lumazine 2.3-butanediyltransferase (2.5.1.9) (UF01179_C)
   2 6,7-dimethyl-8-(1-D-ribityl)lumazine(1-) + H+ => 5-amino-6-(D-ribitylamino)uracil + riboflavin(1-)  (cytosol)
   Genes: CCE94125
   KEGG R00066

7. riboflavin-5-phosphate phosphohydrolase (3.1.3.2) (UF01623_O), EC 3.1.3.102
   FMN(3-) + H2O => riboflavin(1-) + phosphate  (extracellular)
   Genes: CCE93372 or CCE92831
   KEGG R00548